Generated by homology with MetaCyc database (JunGeng/Microbiota-D3): folate transformations II
Organism: Streptococcus vestibularis ATCC 49124
5 reactions and 4 genes.

reaction | equation | compartment | EC | gene rule | PMID
serine hydroxymethyltransferase;5,10-methylenetetrahydrofolate:glycine hydroxymethyltransferase | L-serine + H4PteGlun ⇌ glycine + (-)CH2H4folate + H2O | system | 2.1.2.1 | WP_003097426.1 | -
5,10-methylenetetrahydrofolate reductase;methylene tetrahydrofolate reductase | (-)CH2H4folate + NADH + H+ → 5-METHYL-THF-GLU-N + NAD+ | system | 1.5.1.20 | WP_003097409.1 | -
NADP-dependent methylene tetrahydrofolate dehydrogenase;NADP+-dependent methylenetetrahydrofolate dehydrogenase;NADP-dependent methylenetetrahydrofolate dehydrogenase;5,10-methylenetetrahydrofolate:NADP+ oxidoreductase | (-)CH2H4folate + NADP+ ⇌ 5-10-METHENYL-THF-GLU-N + NADPH | system | 1.5.1.5 | WP_003097586.1 | -
methenyl tetrahydrofolate cyclohydrolase;methenyltetrahydrofolate cyclohydrolase;5,10-methenyltetrahydrofolate 5-hydrolase (decyclizing);5,10-methenyl-tetrahydropteroyl-[gamma-Glu] 5-hydrolase (decyclizing) | 5-10-METHENYL-THF-GLU-N + H2O ⇌ FORMYL-THF-GLU-N + H+ | system | 3.5.4.9 | WP_003097586.1 | -
formate--tetrahydrofolate ligase;formate:tetrahydrofolate ligase;formyltetrahydrofolate synthetase;formate:tetrahydropteroylpolyglutamate ligase;formate-tetrahydrofolate ligase | ATP + formate + H4PteGlun ⇌ ADP + FORMYL-THF-GLU-N + phosphate | system | 6.3.4.3 | WP_003097405.1 | -